1298594.4 (emmamglass/ProbioticsAndWomensHealth): Drug metabolism - cytochrome P450
Organism: Veillonella denticariosi JCM 15641
3 reactions and 1 gene.
The model file names no subsystems; reactions are grouped by the subsystem or pathway that their identifiers have in BiGG, VMH, KEGG or MetaCyc, so a group may be only a fragment of its pathway.
Gene identifiers with a prefix, such as toc:Toce_0214, appear to be sequence matches in KEGG and can belong to other species.

- 2-Phenyl-1,3-propanediol monocarbamate + NAD <-> 3-Carbamoyl-2-phenylpropionaldehyde + NADH + H+ in the cytosol. 2-phenyl-1,3-propanediol monocarbamate:NAD+ oxidoreductase (EC 1.1.1.1), encoded by toc:Toce_0214.
- 4-Hydroxy-5-phenyltetrahydro-1,3-oxazin-2-one + NAD -> 5-Phenyl-1,3-oxazinane-2,4-dione + NADH + H+ in the cytosol. 4-hydroxy-5-phenyltetrahydro-1,3-oxazin-2-one:NAD+ oxidoreductase (EC 1.1.1.1), encoded by toc:Toce_0214.
- Aldophosphamide + NADH + H+ <-> Alcophosphamide + NAD in the cytosol. alcophosphamide:NAD+ oxidoreductase (EC 1.1.1.1), encoded by toc:Toce_0214.